Pathway: Fatty acid metabolism - Dehalococcoides mccartyi GY50
KEGG pathway dmg01212
Organism: Dehalococcoides mccartyi GY50 (Prokaryotes > Bacteria > Chloroflexota > Dehalococcoides)
Derived from the reference map by orthology, which does not show that the pathway is active here.
Class: Pathway map

## Reactions
- Acetyl-[acyl-carrier protein] + Malonyl-[acyl-carrier protein] => Acetoacetyl-[acp]. Acetyl-[acyl-carrier protein] + Malonyl-[acyl-carrier protein] <=> Acetoacetyl-[acp] + CO2 + Acyl-carrier protein (R04355, EC 2.3.1.179). Catalysed by 3-oxoacyl-[acyl-carrier-protein] synthase II: fabF (GY50_0845).
- Acetoacetyl-[acp] => (3R)-3-Hydroxybutanoyl-[acyl-carrier protein]. (3R)-3-Hydroxybutanoyl-[acyl-carrier protein] + NADP+ <=> Acetoacetyl-[acp] + NADPH + H+ (R04533, EC 1.1.1.100). Catalysed by 3-oxoacyl-[acyl-carrier protein] reductase: fabG (GY50_1109).
- But-2-enoyl-[acyl-carrier protein] => Butyryl-[acp]. Butyryl-[acp] + NAD+ <=> But-2-enoyl-[acyl-carrier protein] + NADH + H+ (R04429, EC 1.3.1.9). Catalysed by enoyl-[acyl-carrier protein] reductase I: fabI (GY50_1104).
- But-2-enoyl-[acyl-carrier protein] => Butyryl-[acp]. Butyryl-[acp] + NADP+ <=> But-2-enoyl-[acyl-carrier protein] + NADPH + H+ (R04430, EC 1.3.1.10). Catalysed by enoyl-[acyl-carrier protein] reductase I: fabI.
- Butyryl-[acp] + Malonyl-[acyl-carrier protein] => 3-Oxohexanoyl-[acp]. Butyryl-[acp] + Malonyl-[acyl-carrier protein] <=> 3-Oxohexanoyl-[acp] + CO2 + Acyl-carrier protein (R04952, EC 2.3.1.179). Catalysed by 3-oxoacyl-[acyl-carrier-protein] synthase II: fabF.
- 3-Oxohexanoyl-[acp] => (3R)-3-Hydroxyhexanoyl-[acyl-carrier protein]. (3R)-3-Hydroxyhexanoyl-[acyl-carrier protein] + NADP+ <=> 3-Oxohexanoyl-[acp] + NADPH + H+ (R04953, EC 1.1.1.100). Catalysed by 3-oxoacyl-[acyl-carrier protein] reductase: fabG.
- trans-Hex-2-enoyl-[acp] => Hexanoyl-[acp]. Hexanoyl-[acp] + NAD+ <=> trans-Hex-2-enoyl-[acp] + NADH + H+ (R04955, EC 1.3.1.9). Catalysed by enoyl-[acyl-carrier protein] reductase I: fabI.
- trans-Hex-2-enoyl-[acp] => Hexanoyl-[acp]. Hexanoyl-[acp] + NADP+ <=> trans-Hex-2-enoyl-[acp] + NADPH + H+ (R04956, EC 1.3.1.10). Catalysed by enoyl-[acyl-carrier protein] reductase I: fabI.
- Hexanoyl-[acp] + Malonyl-[acyl-carrier protein] => 3-Oxooctanoyl-[acp]. Hexanoyl-[acp] + Malonyl-[acyl-carrier protein] <=> 3-Oxooctanoyl-[acp] + CO2 + Acyl-carrier protein (R04957, EC 2.3.1.179). Catalysed by 3-oxoacyl-[acyl-carrier-protein] synthase II: fabF.
- 3-Oxooctanoyl-[acp] => (3R)-3-Hydroxyoctanoyl-[acyl-carrier protein]. (3R)-3-Hydroxyoctanoyl-[acyl-carrier protein] + NADP+ <=> 3-Oxooctanoyl-[acp] + NADPH + H+ (R04536, EC 1.1.1.100). Catalysed by 3-oxoacyl-[acyl-carrier protein] reductase: fabG.
- trans-Oct-2-enoyl-[acp] => Octanoyl-[acp]. Octanoyl-[acp] + NAD+ <=> trans-Oct-2-enoyl-[acp] + NADH + H+ (R04958, EC 1.3.1.9). Catalysed by enoyl-[acyl-carrier protein] reductase I: fabI.
- trans-Oct-2-enoyl-[acp] => Octanoyl-[acp]. Octanoyl-[acp] + NADP+ <=> trans-Oct-2-enoyl-[acp] + NADPH + H+ (R04959, EC 1.3.1.10). Catalysed by enoyl-[acyl-carrier protein] reductase I: fabI.
- Octanoyl-[acp] + Malonyl-[acyl-carrier protein] => 3-Oxodecanoyl-[acp]. Octanoyl-[acp] + Malonyl-[acyl-carrier protein] <=> 3-Oxodecanoyl-[acp] + CO2 + Acyl-carrier protein (R04960, EC 2.3.1.179). Catalysed by 3-oxoacyl-[acyl-carrier-protein] synthase II: fabF.
- 3-Oxodecanoyl-[acp] => (3R)-3-Hydroxydecanoyl-[acyl-carrier protein]. (3R)-3-Hydroxydecanoyl-[acyl-carrier protein] + NADP+ <=> 3-Oxodecanoyl-[acp] + NADPH (R04534, EC 1.1.1.100). Catalysed by 3-oxoacyl-[acyl-carrier protein] reductase: fabG.
- trans-Dec-2-enoyl-[acp] => Decanoyl-[acp]. Decanoyl-[acp] + NAD+ <=> trans-Dec-2-enoyl-[acp] + NADH + H+ (R04961, EC 1.3.1.9). Catalysed by enoyl-[acyl-carrier protein] reductase I: fabI.
- trans-Dec-2-enoyl-[acp] => Decanoyl-[acp]. Decanoyl-[acp] + NADP+ <=> trans-Dec-2-enoyl-[acp] + NADPH + H+ (R04962, EC 1.3.1.10). Catalysed by enoyl-[acyl-carrier protein] reductase I: fabI.
- Decanoyl-[acp] + Malonyl-[acyl-carrier protein] => 3-Oxododecanoyl-[acp]. Decanoyl-[acp] + Malonyl-[acyl-carrier protein] <=> 3-Oxododecanoyl-[acp] + CO2 + Acyl-carrier protein (R04963, EC 2.3.1.179). Catalysed by 3-oxoacyl-[acyl-carrier-protein] synthase II: fabF.
- 3-Oxododecanoyl-[acp] => (3R)-3-Hydroxydodecanoyl-[acyl-carrier protein]. (3R)-3-Hydroxydodecanoyl-[acyl-carrier protein] + NADP+ <=> 3-Oxododecanoyl-[acp] + NADPH + H+ (R04964, EC 1.1.1.100). Catalysed by 3-oxoacyl-[acyl-carrier protein] reductase: fabG.
- trans-Dodec-2-enoyl-[acp] => Dodecanoyl-[acyl-carrier protein]. Dodecanoyl-[acyl-carrier protein] + NAD+ <=> trans-Dodec-2-enoyl-[acp] + NADH + H+ (R04724, EC 1.3.1.9). Catalysed by enoyl-[acyl-carrier protein] reductase I: fabI.
- trans-Dodec-2-enoyl-[acp] => Dodecanoyl-[acyl-carrier protein]. Dodecanoyl-[acyl-carrier protein] + NADP+ <=> trans-Dodec-2-enoyl-[acp] + NADPH + H+ (R04725, EC 1.3.1.10). Catalysed by enoyl-[acyl-carrier protein] reductase I: fabI.
- Dodecanoyl-[acyl-carrier protein] + Malonyl-[acyl-carrier protein] => 3-Oxotetradecanoyl-[acp]. Dodecanoyl-[acyl-carrier protein] + Malonyl-[acyl-carrier protein] <=> 3-Oxotetradecanoyl-[acp] + CO2 + Acyl-carrier protein (R04726, EC 2.3.1.179). Catalysed by 3-oxoacyl-[acyl-carrier-protein] synthase II: fabF.
- 3-Oxotetradecanoyl-[acp] => (3R)-3-Hydroxytetradecanoyl-[acyl-carrier protein]. (3R)-3-Hydroxytetradecanoyl-[acyl-carrier protein] + NADP+ <=> 3-Oxotetradecanoyl-[acp] + NADPH + H+ (R04566, EC 1.1.1.100). Catalysed by 3-oxoacyl-[acyl-carrier protein] reductase: fabG.
- trans-Tetradec-2-enoyl-[acp] => Tetradecanoyl-[acp]. Tetradecanoyl-[acp] + NAD+ <=> trans-Tetradec-2-enoyl-[acp] + NADH + H+ (R04966, EC 1.3.1.9). Catalysed by enoyl-[acyl-carrier protein] reductase I: fabI.
- trans-Tetradec-2-enoyl-[acp] => Tetradecanoyl-[acp]. Tetradecanoyl-[acp] + NADP+ <=> trans-Tetradec-2-enoyl-[acp] + NADPH + H+ (R04967, EC 1.3.1.10). Catalysed by enoyl-[acyl-carrier protein] reductase I: fabI.
- Tetradecanoyl-[acp] + Malonyl-[acyl-carrier protein] => 3-Oxohexadecanoyl-[acp]. Tetradecanoyl-[acp] + Malonyl-[acyl-carrier protein] <=> 3-Oxohexadecanoyl-[acp] + CO2 + Acyl-carrier protein (R04968, EC 2.3.1.179). Catalysed by 3-oxoacyl-[acyl-carrier-protein] synthase II: fabF.
- 3-Oxohexadecanoyl-[acp] => (3R)-3-Hydroxypalmitoyl-[acyl-carrier protein]. (3R)-3-Hydroxypalmitoyl-[acyl-carrier protein] + NADP+ <=> 3-Oxohexadecanoyl-[acp] + NADPH + H+ (R04543, EC 1.1.1.100). Catalysed by 3-oxoacyl-[acyl-carrier protein] reductase: fabG.
- trans-Hexadec-2-enoyl-[acp] => Hexadecanoyl-[acp]. Hexadecanoyl-[acp] + NAD+ <=> trans-Hexadec-2-enoyl-[acp] + NADH + H+ (R04969, EC 1.3.1.9). Catalysed by enoyl-[acyl-carrier protein] reductase I: fabI.
- trans-Hexadec-2-enoyl-[acp] => Hexadecanoyl-[acp]. Hexadecanoyl-[acp] + NADP+ <=> trans-Hexadec-2-enoyl-[acp] + NADPH + H+ (R04970, EC 1.3.1.10). Catalysed by enoyl-[acyl-carrier protein] reductase I: fabI.
- Malonyl-CoA => Malonyl-[acyl-carrier protein]. Malonyl-CoA + Acyl-carrier protein <=> CoA + Malonyl-[acyl-carrier protein] (R01626, EC 2.3.1.39). Catalysed by [acyl-carrier-protein] S-malonyltransferase: fabD (GY50_1108).
- Hexadecanoic acid => Palmitoyl-CoA. ATP + Hexadecanoic acid + CoA <=> AMP + Palmitoyl-CoA + Diphosphate (R01280, EC 6.2.1.3). Catalysed by long-chain-fatty-acid---CoA ligase: GY50_0825, GY50_0918.
- Hexadecanoyl-[acp] => 3-Oxostearoyl-[acp]. Hexadecanoyl-[acp] + Malonyl-[acyl-carrier protein] <=> 3-Oxostearoyl-[acp] + Acyl-carrier protein + CO2 (R07762, EC 2.3.1.179). Catalysed by 3-oxoacyl-[acyl-carrier-protein] synthase II: fabF.
- 3-Oxostearoyl-[acp] => (3R)-3-Hydroxyoctadecanoyl-[acyl-carrier protein]. 3-Oxostearoyl-[acp] + NADPH + H+ <=> (3R)-3-Hydroxyoctadecanoyl-[acyl-carrier protein] + NADP+ (R07763, EC 1.1.1.100). Catalysed by 3-oxoacyl-[acyl-carrier protein] reductase: fabG.
- (2E)-Octadecenoyl-[acp] => Octadecanoyl-[acyl-carrier protein]. (2E)-Octadecenoyl-[acp] + NADH + H+ <=> Octadecanoyl-[acyl-carrier protein] + NAD+ (R07765, EC 1.3.1.9). Catalysed by enoyl-[acyl-carrier protein] reductase I: fabI.

## Modules complete in this genome
- beta-Oxidation, acyl-CoA synthesis (M00086)
